iMA1267 (SBGlab/SBG_GEMs): Murein Recycling
Organism: an organism or community that the file does not name
29 reactions and 14 genes.
The model file names no subsystems; reactions are grouped by the subsystem or pathway that their identifiers have in BiGG, VMH, KEGG or MetaCyc, so a group may be only a fragment of its pathway.

1. L alanyl gamma L glutamate peptidase (LALGP), EC 3.4.13.18
   L alanine L glutamate + H2O => L Alanine + L Glutamate  (cytosol)
   Genes: ORM49180.1 [ORM49180_._1] or ORM45214.1 [ORM45214_._1]

2. murein D D endopeptidase murein3px4p periplasm (MDDEP2pp)
   H2O + two disacharide linked murein units tripeptide crosslinked tetrapeptide A2pm D ala middle of chain => two linked disacharide tetrapeptide and tripeptide murein units uncrosslinked middle of chain  (periplasm)
   Genes: ORM50012.1 [ORM50012_._1] or ORM46035.1 [ORM46035_._1]

3. murein lytic transglycosylase murein4p3p periplasm (MLTGY2pp)
   two linked disacharide tetrapeptide and tripeptide murein units uncrosslinked middle of chain => N Acetyl D glucosamine anhydrous N Acetylmuramyl tripeptide + N Acetyl D glucosamine anhydrous N Acetylmuramyl tetrapeptide  (periplasm)
   Genes: ORM47215.1 [ORM47215_._1] or ORM47697.1 [ORM47697_._1] or ORM49961.1 [ORM49961_._1]

4. N Acetyl D glucosamine anhydrous N Acetylmuramyl tripeptide amidase periplasm (AGM3PApp)
   N Acetyl D glucosamine anhydrous N Acetylmuramyl tripeptide + H2O => L alanine D glutamate meso 2 6 diaminoheptanedioate + N Acetyl D glucosamine anhydrous N Acetylmuramic acid  (periplasm)
   Genes: ORM48683.1 [ORM48683_._1]

5. GlcNAc anhMurNAc transport in via proton symport periplasm (AGMt2pp)
   N Acetyl D glucosamine anhydrous N Acetylmuramic acid [periplasm] + H [periplasm] => N Acetyl D glucosamine anhydrous N Acetylmuramic acid [cytosol] + H [cytosol]
   Genes: ORM48988.1 [ORM48988_._1]

6. N Acetyl D glucosamine anhydrous N Acetylmuramyl beta 1 4 N acetylglucosaminidase (AGMH)
   N Acetyl D glucosamine anhydrous N Acetylmuramic acid + H2O => N Acetyl D glucosamine + 1 6 anhydrous N Acetylmuramate  (cytosol)
   Genes: ORM49947.1 [ORM49947_._1]

7. 1 6 anhydrous N Acetylmuramate kinase (ANHMK)
   1 6 anhydrous N Acetylmuramate + ATP + H2O => N acetylmuramate 6 phosphate + ADP + H  (cytosol)
   Genes: ORM49529.1 [ORM49529_._1]

8. GlcNAc anhMurNAc tripeptide transport in via proton symport periplasm (AGM3Pt2pp)
   N Acetyl D glucosamine anhydrous N Acetylmuramyl tripeptide [periplasm] + H [periplasm] => N Acetyl D glucosamine anhydrous N Acetylmuramyl tripeptide [cytosol] + H [cytosol]
   Genes: ORM48988.1 [ORM48988_._1]

9. N Acetyl D glucosamine anhydrous N Acetylmuramyl tripeptide amidase (AGM3PA)
   N Acetyl D glucosamine anhydrous N Acetylmuramyl tripeptide + H2O => L alanine D glutamate meso 2 6 diaminoheptanedioate + N Acetyl D glucosamine anhydrous N Acetylmuramic acid  (cytosol)
   Genes: ORM49386.1 [ORM49386_._1]

10. UDP N acetylmuramateL alanyl gamma D glutamyl meso diaminopimelate ligase (UM3PL)
   L alanine D glutamate meso 2 6 diaminoheptanedioate + ATP + UDP N acetylmuramate => ADP + H + Phosphate + UDP N acetylmuramoyl L alanyl D gamma glutamyl meso 2 6 diaminopimelate  (cytosol)
   Genes: ORM47199.1 [ORM47199_._1]

11. N Acetyl D glucosamine anhydrous N Acetylmuramyl tripeptide beta 1 4 N acetylglucosaminidase (AGM3PH)
   N Acetyl D glucosamine anhydrous N Acetylmuramyl tripeptide + H2O => N Acetyl D glucosamine + 1 6 anhydrous N Acetylmuramyl tripeptide  (cytosol)
   Genes: ORM49947.1 [ORM49947_._1]

12. anhydrous N Acetylmuramyl tripeptide amidase (AM3PA)
   1 6 anhydrous N Acetylmuramyl tripeptide + H2O => L alanine D glutamate meso 2 6 diaminoheptanedioate + 1 6 anhydrous N Acetylmuramate  (cytosol)
   Genes: ORM49386.1 [ORM49386_._1]

13. N Acetyl D glucosamine anhydrous N Acetylmuramyl tetrapeptide amidase periplasm (AGM4PApp)
   N Acetyl D glucosamine anhydrous N Acetylmuramyl tetrapeptide + H2O => L alanine D glutamate meso 2 6 diaminoheptanedioate D alanine + N Acetyl D glucosamine anhydrous N Acetylmuramic acid  (periplasm)
   Genes: ORM48683.1 [ORM48683_._1]

14. GlcNAc anhMurNAc tetrapeptide transport in via proton symport periplasm (AGM4Pt2pp)
   N Acetyl D glucosamine anhydrous N Acetylmuramyl tetrapeptide [periplasm] + H [periplasm] => N Acetyl D glucosamine anhydrous N Acetylmuramyl tetrapeptide [cytosol] + H [cytosol]
   Genes: ORM48988.1 [ORM48988_._1]

15. N Acetyl D glucosamine anhydrous N Acetylmuramyl tetrapeptide amidase (AGM4PA)
   N Acetyl D glucosamine anhydrous N Acetylmuramyl tetrapeptide + H2O => L alanine D glutamate meso 2 6 diaminoheptanedioate D alanine + N Acetyl D glucosamine anhydrous N Acetylmuramic acid  (cytosol)
   Genes: ORM49386.1 [ORM49386_._1]

16. tetrapeptide L D carboxypeptidase (4PCP)
   L alanine D glutamate meso 2 6 diaminoheptanedioate D alanine + H2O => L alanine D glutamate meso 2 6 diaminoheptanedioate + D Alanine  (cytosol)
   Genes: ORM47221.1 [ORM47221_._1]

17. UDP N acetylmuramateL alanyl gamma D glutamyl meso diaminopimelate D alanine ligase (UM4PL)
   L alanine D glutamate meso 2 6 diaminoheptanedioate D alanine + ATP + UDP N acetylmuramate => ADP + H + Phosphate + UDP N acetylmuramoyl L alanyl D gamma glutamyl meso 2 6 diaminopimelate D alanine  (cytosol)
   Genes: ORM47199.1 [ORM47199_._1]

18. UDP N acetylmuramoyl L alanyl D gamma glutamyl meso 2 6 diaminopimelate D alanine L D carboxypeptidase (UM4PCP)
   H2O + UDP N acetylmuramoyl L alanyl D gamma glutamyl meso 2 6 diaminopimelate D alanine => D Alanine + UDP N acetylmuramoyl L alanyl D gamma glutamyl meso 2 6 diaminopimelate  (cytosol)
   Genes: ORM47221.1 [ORM47221_._1]

19. N Acetyl D glucosamine anhydrous N Acetylmuramyl tetrapeptide L D carboxypeptidase (AGM4PCP)
   N Acetyl D glucosamine anhydrous N Acetylmuramyl tetrapeptide + H2O => D Alanine + N Acetyl D glucosamine anhydrous N Acetylmuramyl tripeptide  (cytosol)
   Genes: ORM47221.1 [ORM47221_._1]

20. N Acetyl D glucosamine anhydrous N Acetylmuramyl tetrapeptide beta 1 4 N acetylglucosaminidase (AGM4PH)
   N Acetyl D glucosamine anhydrous N Acetylmuramyl tetrapeptide + H2O => N Acetyl D glucosamine + 1 6 anhydrous N Acetylmuramyl tetrapeptide  (cytosol)
   Genes: ORM49947.1 [ORM49947_._1]

21. anhydrous N Acetylmuramyl tetrapeptide amidase (AM4PA)
   1 6 anhydrous N Acetylmuramyl tetrapeptide + H2O => L alanine D glutamate meso 2 6 diaminoheptanedioate D alanine + 1 6 anhydrous N Acetylmuramate  (cytosol)
   Genes: ORM49386.1 [ORM49386_._1]

22. anhydrous N Acetylmuramyl tetrapeptide L D carboxypeptidase (AM4PCP)
   1 6 anhydrous N Acetylmuramyl tetrapeptide + H2O => D Alanine + 1 6 anhydrous N Acetylmuramyl tripeptide  (cytosol)
   Genes: ORM47221.1 [ORM47221_._1]

23. murein D D endopeptidase murein5px4p periplasm (MDDEP3pp)
   H2O + two disacharide linked murein units pentapeptide crosslinked tetrapeptide A2pm D ala middle of chain => two linked disacharide pentapeptide and tetrapeptide murein units uncrosslinked middle of chain  (periplasm)
   Genes: ORM50012.1 [ORM50012_._1] or ORM46035.1 [ORM46035_._1]

24. murein D D endopeptidase murein4px4px4p periplasm (MDDEP4pp)
   H2O + three disacharide linked murein units tetrapeptide crosslinked tetrapeptide A2pm D ala tetrapeptide corsslinked tetrapeptide A2pm D ala middle of chain => three disacharide linked murein units tetrapeptide crosslinked tetrapeptide A2pm D ala one uncrosslinked tetrapaptide middle of chain  (periplasm)
   Genes: ORM50012.1 [ORM50012_._1] or ORM46035.1 [ORM46035_._1]

25. murein lytic transglycosylase murein4px4p4p periplasm (MLTGY4pp)
   three disacharide linked murein units tetrapeptide crosslinked tetrapeptide A2pm D ala one uncrosslinked tetrapaptide middle of chain => N Acetyl D glucosamine anhydrous N Acetylmuramyl tetrapeptide + two disacharide linked murein units tetrapeptide corsslinked tetrapeptide A2pm D ala middle of chain  (periplasm)
   Genes: ORM47215.1 [ORM47215_._1] or ORM47697.1 [ORM47697_._1] or ORM49961.1 [ORM49961_._1]

26. murein D D endopeptidase murein4px4p periplasm (MDDEP1pp)
   H2O + two disacharide linked murein units tetrapeptide corsslinked tetrapeptide A2pm D ala middle of chain => two linked disacharide tetrapeptide murein units uncrosslinked middle of chain  (periplasm)
   Genes: ORM50012.1 [ORM50012_._1] or ORM46035.1 [ORM46035_._1]

27. murein lytic transglycosylase murein4p4p periplasm (MLTGY1pp)
   two linked disacharide tetrapeptide murein units uncrosslinked middle of chain => 2 N Acetyl D glucosamine anhydrous N Acetylmuramyl tetrapeptide  (periplasm)
   Genes: ORM47215.1 [ORM47215_._1] or ORM49961.1 [ORM49961_._1] or ORM47697.1 [ORM47697_._1]

28. murein lytic transglycosylase murein3p3p periplasm (MLTGY3pp)
   two linked disacharide tripeptide murein units uncrosslinked middle of chain => 2 N Acetyl D glucosamine anhydrous N Acetylmuramyl tripeptide  (periplasm)
   Genes: ORM47215.1 [ORM47215_._1] or ORM47697.1 [ORM47697_._1] or ORM49961.1 [ORM49961_._1]

29. D-alanine-D-alanine dipeptidase (ALAALAD), EC 3.4.13.22
   D Alanyl D alanine + H2O => 2 D Alanine  (cytosol)